Organism: Bos taurus
Category: Metabolic
Propagated by homology from PW017136

Description:
A triglyceride (TG, triacylglycerol, TAG, or triacylglyceride) is an ester derived from glycerol and three fatty acids. Triglycerides are the main constituents of body fat in humans and other animals, as well as vegetable fat. They are also present in the blood to enable the bidirectional transference of adipose fat and blood glucose from the liver, and are a major component of human skin oils (Wikipedia). De novo biosynthesis of triglycerides is also known as the phosphatidic acid pathway, and it is mainly associated with the liver and adipose tissue. All membrane-localized enzymes are coloured dark green in the image. First, dihydroxyacetone phosphate (or glycerone phosphate) from glycolysis is used by the cytosolic enzyme glycerol-3-phosphate dehydrogenase [NAD(+)] to synthesize sn-glycerol 3-phosphate. Second, the mitochondrial outer membrane enzyme glycerol-3-phosphate acyltransferase esterifies an acyl-group to the sn-1 position of sn-glycerol 3-phosphate to form 1-acyl-sn-glycerol 3-phosphate (lysophosphatidic acid or LPA). The next three steps are localized to the endoplasmic reticulum membrane. The enzyme 1-acyl-sn-glycerol-3-phosphate acyltransferase converts LPA into phosphatidic acid (1,2-diacyl-sn-glycerol 3-phosphate) by esterifying an acyl-group to the sn-2 position of the glycerol backbone. Next, magnesium-dependent phosphatidate phosphatase catalyzes the conversion of phosphatidic acid into diacylglycerol. Last, the enzyme diacylglycerol O-acyltransferase synthesizes triacylglycerol from diacylglycerol and a fatty acyl-CoA.

Proteins:
Glycerol-3-phosphate dehydrogenase [NAD(+)], cytoplasmic (GPD1, Q5EA88); Dihydroxyacetone phosphate acyltransferase (GNPAT, A4IF87); Lipin 1 (LPIN1, E1BPE8); Diacylglycerol O-acyltransferase 1 (DGAT1, Q8MK44); 1-acyl-sn-glycerol-3-phosphate acyltransferase alpha (AGPAT1, Q95JH2)

Metabolites:
Coenzyme A; DG(14:0/16:0/0:0); Dihydroxyacetone phosphate; Erucoyl-CoA; Glycerol 3-phosphate; Hydrogen Ion; LPA(14:0/0:0); NAD; NADH; PA(14:0/16:0); Palmityl-CoA; Phosphate; TG(14:0/16:0/22:1(13Z)); Tetradecanoyl-CoA; Water

Reactions:
1. NADH + Dihydroxyacetone phosphate + Hydrogen Ion => NAD + Glycerol 3-phosphate; enzyme: Glycerol-3-phosphate dehydrogenase [NAD(+)], cytoplasmic (GPD1)
2. Tetradecanoyl-CoA + Glycerol 3-phosphate => Coenzyme A + LPA(14:0/0:0); enzyme: Dihydroxyacetone phosphate acyltransferase (GNPAT)
3. Transport: LPA(14:0/0:0) [Mitochondrial Outer Membrane] => LPA(14:0/0:0) [Endoplasmic Reticulum Membrane]
4. Palmityl-CoA + LPA(14:0/0:0) => Coenzyme A + PA(14:0/16:0); enzyme: 1-acyl-sn-glycerol-3-phosphate acyltransferase alpha (AGPAT1)
5. Water + PA(14:0/16:0) => DG(14:0/16:0/0:0) + Phosphate; enzyme: Lipin 1 (LPIN1)
6. DG(14:0/16:0/0:0) + Erucoyl-CoA => Coenzyme A + TG(14:0/16:0/22:1(13Z)); enzyme: Diacylglycerol O-acyltransferase 1 (DGAT1)

Linked pathways:
Glycolysis via Dihydroxyacetone phosphate

References:
PMID 8944226

Pathway: De Novo Triacylglycerol Biosynthesis TG(14:0/16:0/22:1(13Z)) (SMP0072754, PW073770)